Gut microbiome atlas model msp_0986: Porphyrin and chlorophyll metabolism
Organism: Coprococcus catus (metagenomic species pangenome msp_0986)
33 reactions.
The model file names no subsystems; reactions are grouped by the subsystem or pathway that their identifiers have in BiGG, VMH, KEGG or MetaCyc, so a group may be only a fragment of its pathway.

- 2 5-Aminolevulinate => 2 H2O + H+ + Porphobilinogen in the cytosol. 5-Aminolevulinate hydro-lyase(adding 5-aminolevulinate and (EC 4.2.1.24), no gene assigned.
- H2O + 4 Porphobilinogen => 4 NH3 + Hydroxymethylbilane in the cytosol. Porphobilinogen ammonia-lyase (polymerizing) (EC 2.5.1.61, 4.3.1.8), no gene assigned.
- Hydroxymethylbilane <=> H2O + UroporphyrinogenIII in the cytosol. Hydroxymethylbilane hydro-lyase(cyclizing) (EC 4.2.1.75), no gene assigned.
- Protoporphyrin + Fe2+ => Heme + 2 H+ in the cytosol. Protoporphyrin ferro-lyase (EC 4.99.1.1), no gene assigned.
- 5-Aminolevulinate <=> L-Glutamate1-semialdehyde in the cytosol. (S)-4-Amino-5-oxopentanoate 4,5-aminomutase (EC 5.4.3.8), no gene assigned.
- NADPH + H+ + L-Glutamyl-tRNA-Glu <=> NADP + L-Glutamate1-semialdehyde + tRNA-Glu in the cytosol. L-glutamate-semialdehyde: NADP+ (EC 1.2.1.70), no gene assigned.
- ATP + L-Glutamate + H+ + tRNA-Glu => PPi + AMP + L-Glutamyl-tRNA-Glu in the cytosol. L-Glutamate:tRNA(Glu) ligase (AMP-forming) (EC 6.1.1.17, 6.1.1.24), no gene assigned.
- Nicotinate ribonucleotide + Dimethylbenzimidazole <=> H+ + Niacin + alpha-Ribazole 5'-phosphate in the cytosol. Nicotinate-nucleotide:dimethylbenzimidazole (EC 2.4.2.21), no gene assigned.
- H2O + alpha-Ribazole 5'-phosphate => Phosphate + H+ + alpha-Ribazole in the cytosol. alpha-ribazole 5-phosphate phosphatase (EC 3.1.3.73), no gene assigned.
- alpha-Ribazole + Adenosylcobinamide-GDP <=> GMP + Calomide in the cytosol. Adenosylcobalamin 5'-phosphate synthase (EC 2.7.8.26), no gene assigned.
- ATP + Cbl <=> Calomide + Triphosphate in the cytosol. cob(I)alamin adenosyltransferase (EC 2.5.1.17), no gene assigned.
- Triphosphate + Adenosyl cobyrinate diamide => ATP + Cob(I)yrinate diamide in the cytosol. ATP:cob(I)yrinic acid-a,c-diamide Cobeta-adenosyltransferase (EC 2.5.1.17), no gene assigned.
- Triphosphate + Adenosyl cobinamide => ATP + Cobinamide in the cytosol. ATP:cobinamide Cobeta-adenosyltransferase (EC 2.5.1.17), no gene assigned.
- 4 H2O + 4 ATP + 4 L-Glutamine + Adenosyl cobyrinate diamide <=> 4 ADP + 4 Phosphate + 4 L-Glutamate + 4 H+ + Adenosylcobyric acid in the cytosol. adenosylcobyric acid synthase (glutamine-hydrolysing) (EC 6.3.5.10), no gene assigned.
- 2 H2O + 2 ATP + 2 L-Glutamine + Hydrogenobyrinate <=> 2 ADP + 2 Phosphate + 2 L-Glutamate + 2 H+ + Hydrogenobyrinate diamide in the cytosol. rxn06887 (EC 6.3.5.9), no gene assigned.
- 2 H2O + 2 ATP + 2 L-Glutamine + Cobyrinate <=> 2 ADP + 2 Phosphate + 2 L-Glutamate + 2 H+ + Cob(II)yrinate diamide in the cytosol. rxn06979 (EC 6.3.1.-), no gene assigned.
- ATP + (R)-1-Aminopropan-2-yl phosphate + Adenosylcobyric acid <=> ADP + Phosphate + 2 H+ + Adenosyl cobinamide phosphate in the cytosol. adenosylcobyric acid:(R)-1-aminopropan-2-yl phosphate ligase (EC 6.3.1.10), no gene assigned.
- ADP + H+ + Adenosyl cobinamide phosphate => ATP + Adenosyl cobinamide in the cytosol. Adenosyl cobinamide kinase (EC 2.7.1.156), no gene assigned.
- ADP + Phosphate + H+ + Adenosyl cobinamide => ATP + 1-Aminopropan-2-ol + Adenosylcobyric acid in the cytosol. adenosylcobyric acid:(R)-1-aminopropan-2-ol ligase (ADP-forming) (EC 6.3.1.10), no gene assigned.
- GTP + H+ + Adenosyl cobinamide phosphate <=> PPi + Adenosylcobinamide-GDP in the cytosol. Adenosyl cobinamide phosphate guanyltransferase (EC 2.7.7.62), no gene assigned.
- GDP + H+ + Adenosyl cobinamide phosphate => GTP + Adenosyl cobinamide in the cytosol. rxn04413 (EC 2.7.1.156), no gene assigned.
- Cobalt-precorrin 2 => 2 H+ + Co2+ + Sirohydrochlorin in the cytosol. sirohydrochlorin cobalt-lyase (EC 4.99.1.3), no gene assigned.
- Cobalt-precorrin 8 <=> Cobyrinate in the cytosol. precorrin-8X methylmutase (EC 5.4.1.2), no gene assigned.
- H+ + L-Threonine phosphate => CO2 + (R)-1-Aminopropan-2-yl phosphate in the cytosol. L-threonine-O-3-phosphate carboxy-lyase (EC 4.1.1.81), no gene assigned.
- S-Adenosyl-L-methionine + H+ + Precorrin 2 <=> S-Adenosyl-homocysteine + Precorrin 3A in the cytosol. S-Adenosyl-L-methionine:precorrin-4 C20-methyltransferase (EC 2.1.1.130), no gene assigned.
- 2 S-Adenosyl-L-methionine + Precorrin 6B <=> CO2 + 2 S-Adenosyl-homocysteine + 2 H+ + Precorrin 8 in the cytosol. S-Adenosyl-L-methionine:1-precorrin-6Y C5,15-methyltransferase (EC 2.1.1.132), no gene assigned.
- S-Adenosyl-L-methionine + Precorrin 4 <=> S-Adenosyl-homocysteine + H+ + Precorrin 5 in the cytosol. S-adenosyl-L-methionine:precorrin-4 C11 methyltransferase (EC 2.1.1.133), no gene assigned.
- S-Adenosyl-L-methionine + Cobalt-precorrin 4 <=> S-Adenosyl-homocysteine + Cobalt-precorrin 5 in the cytosol. cobalt-precorrin-4 methyltransferase (EC 2.1.1.133), no gene assigned.
- S-Adenosyl-homocysteine + H+ + Cobalt-precorrin 6 => S-Adenosyl-L-methionine + Cobalt-precorrin 5B in the cytosol. rxn07587 (EC 2.1.1.195), no gene assigned.
- 2 S-Adenosyl-L-methionine + CoproporphyrinogenIII <=> 2 CO2 + 2 L-Methionine + ProtoporphyrinogenIX + 2 5'-Deoxyadenosine in the cytosol. coproporphyrinogen-III:S-adenosyl-L-methionine (EC 1.3.99.22), no gene assigned.
- S-Adenosyl-L-methionine + Cobalt-precorrin 2 <=> S-Adenosyl-homocysteine + Cobalt-factor III in the cytosol. S-adenosyl-L-methionine:cobalt-factor-II C20-methyltransferase (EC 2.1.1.151), no gene assigned.
- H+ + Acetaldehyde + Cobalt-precorrin 5B => H2O + Cobalt-precorrin 5 in the cytosol. rxn07586 (EC 3.7.1.12), no gene assigned.
- H+ + Precorrin 8 <=> Hydrogenobyrinate in the cytosol. Precorrin 8X 11,12-methylmutase (EC 5.4.1.2), no gene assigned.